# Cardiolipin Biosynthesis CL(i-13:0/a-21:0/a-17:0/i-24:0)[rac] (SMP0424757)

Organism: Mus musculus
Category: Metabolite Pathway / Metabolic

## Description
Cardiolipin (CL) is an important component of the inner mitochondrial membrane where it constitutes about 20% of the total lipid composition. It is essential for the optimal function of numerous enzymes that are involved in mitochondrial energy metabolism (Wikipedia). Cardiolipin biosynthesis occurs mainly in the mitochondria, but there also exists an alternative synthesis route for CDP-diacylglycerol that takes place in the endoplasmic reticulum. This second route may supplement this pathway. All membrane-localized enzymes are coloured dark green in the image. First, dihydroxyacetone phosphate (or glycerone phosphate) from glycolysis is used by the cytosolic enzyme glycerol-3-phosphate dehydrogenase [NAD(+)] to synthesize sn-glycerol 3-phosphate. Second, the mitochondrial outer membrane enzyme glycerol-3-phosphate acyltransferase esterifies an acyl-group to the sn-1 position of sn-glycerol 3-phosphate to form 1-acyl-sn-glycerol 3-phosphate (lysophosphatidic acid or LPA). Third, the enzyme 1-acyl-sn-glycerol-3-phosphate acyltransferase converts LPA into phosphatidic acid (PA or 1,2-diacyl-sn-glycerol 3-phosphate) by esterifying an acyl-group to the sn-2 position of the glycerol backbone. PA is then transferred to the inner mitochondrial membrane to continue cardiolipin synthesis. Fourth, magnesium-dependent phosphatidate cytidylyltransferase catalyzes the conversion of PA into CDP-diacylglycerol. Fifth, CDP-diacylglycerol--glycerol-3-phosphate 3-phosphatidyltransferase synthesizes phosphatidylglycerophosphate (PGP). Sixth, phosphatidylglycerophosphatase and protein-tyrosine phosphatase dephosphorylates PGP to form phosphatidylglycerol (PG). Last, cardiolipin synthase catalyzes the synthesis of cardiolipin by transferring a phosphatidyl group from a second CDP-diacylglycerol to PG. It requires a divalent metal cation cofactor.

## Reactions among these elements
1. Dihydroxyacetone phosphate + NADH => Glycerol 3-phosphate + NAD; catalyst: Glycerol-3-phosphate dehydrogenase [NAD(+)], cytoplasmic (Gpd1)
2. Isotridecanoyl-CoA + Glycerol 3-phosphate => Coenzyme A + LysoPA(i-13:0/0:0); catalyst: Glycerol-3-phosphate acyltransferase
3. LysoPA(i-13:0/0:0) + Anteisoheneicosanoyl-CoA => PA(i-13:0/a-21:0) + Coenzyme A; catalyst: 1-Acyl-sn-glycerol-3-phosphate acyltransferase epsilon
4. Cytidine triphosphate + PA(i-13:0/a-21:0) => Pyrophosphate + CDP-DG(i-13:0/a-21:0); catalyst: Phosphatidate cytidylyltransferase 2
5. CDP-DG(i-13:0/a-21:0) + Glycerol 3-phosphate => PGP(i-13:0/a-21:0) + Cytidine monophosphate; catalyst: CDP-diacylglycerol--glycerol-3-phosphate 3-phosphatidyltransferase, mitochondrial

## Proteins
Glycerol-3-phosphate dehydrogenase [NAD(+)], cytoplasmic (Gpd1, P13707); Glycerol-3-phosphate dehydrogenase [NAD(+)], cytoplasmic (Gpd1, Q5DTS5); 1-Acyl-sn-glycerol-3-phosphate acyltransferase epsilon (Agpat5, Q9D1E8); 1-acyl-sn-glycerol-3-phosphate acyltransferase epsilon (Agpat5, Q8CGN6); Phosphatidate cytidylyltransferase 2 (Cds2, Q99L43); Phosphatidate cytidylyltransferase 2 (Cds2, Q6NSU1); CDP-diacylglycerol--glycerol-3-phosphate 3-phosphatidyltransferase, mitochondrial (Pgs1, Q8BHF7); CDP-diacylglycerol--glycerol-3-phosphate 3-phosphatidyltransferase, mitochondrial (Pgs1, Q8R4R7); Phosphatidylglycerophosphatase and protein-tyrosine phosphatase 1 (Ptpmt1, Q66GT5); Phosphatidylglycerophosphatase and protein-tyrosine phosphatase 1 (Ptpmt1, Q9D622); Glycerol-3-phosphate acyltransferase; Cardiolipin synthase

## Genes in the diagram
Gpam, Crls1

## Metabolites
Anteisoheneicosanoyl-CoA; CDP-DG(a-17:0/i-24:0); CDP-DG(i-13:0/a-21:0); Coenzyme A; Cytidine monophosphate; Cytidine triphosphate; Dihydroxyacetone phosphate; Glycerol 3-phosphate; Hydrogen Ion; Isotridecanoyl-CoA; LysoPA(i-13:0/0:0); NAD; NADH; PA(i-13:0/a-21:0); PG(16:0/16:0); PGP(i-13:0/a-21:0); Phosphate; Pyrophosphate; Water

## References
PMID 3027100, PMID 3755721, PMID 3015943, PMID 1721057, PMID 16682971, PMID 16141072